GCA_029023785.1 (dienerlab/2026_strain_course): L-arginine biosynthesis IV (archaebacteria)
Organism: an organism or community that the file does not name
3 reactions and 4 genes.

1. hydrogen-carbonate:L-glutamine amido-ligase (ADP-forming, carbamate-phosphorylating), EC 6.3.5.5
   H2O + 2 ATP + L-Glutamine + H2CO3 -> Phosphate + 2 H+ + 2 ADP + Carbamoylphosphate + L-Glutamate  (cytosol)
   Genes: CP118955_1_1299 and CP118955_1_1300
   KEGG R00575; MetaNetX MNXR96485

2. Carbamoyl-phosphate:L-ornithine carbamoyltransferase, EC 2.1.3.3
   Carbamoylphosphate + Ornithine -> Phosphate + H+ + Citrulline  (cytosol)
   Genes: CP118955_1_1894 or CP118955_1_929
   KEGG R01398; MetaNetX MNXR102137

3. rxn07456, EC 6.3.5.5
   2 ATP + NH3 + H2CO3 -> Phosphate + 2 H+ + 2 ADP + Carbamoylphosphate  (cytosol)
   Genes: CP118955_1_1299 and CP118955_1_1300
   KEGG R07641; MetaNetX MNXR96486